Model Exported from COBRA Toolbox (emilpaulitz/PCM): MetaCyc:assimilatory sulfate reduction IV
Organism: an organism or community that the file does not name
7 reactions and 7 genes.

reaction | equation | compartment | EC | gene rule | PMID
ATPSL_h_EXP_1: ATP sulfurylase | Adenosine 5-triphosphate + H+, proton + Sulfate + 5.67035 prot_G00769 -> Diphosphate, Pyrophosphate + Adenosine 5-phosphosulfate | chloroplast | 2.7.7.4 | ATAre_1_3G31960 | -
R00509_EXP_1: ATP:adenylylsulfate 3'-phosphotransferase | Adenosine 5-triphosphate + 3 H+, proton + Adenosine 5-phosphosulfate + 0.165483 prot_Q43295 -> Adenosine 5-diphosphate + 3'-Phosphoadenylyl sulfate | chloroplast | 2.7.1.25 | At2g14750 | -
R00509_EXP_2: ATP:adenylylsulfate 3'-phosphotransferase | Adenosine 5-triphosphate + 3 H+, proton + Adenosine 5-phosphosulfate + 0.17765 prot_O49196 -> Adenosine 5-diphosphate + 3'-Phosphoadenylyl sulfate | chloroplast | 2.7.1.25 | At4g39940 | -
R00509_EXP_3: ATP:adenylylsulfate 3'-phosphotransferase | Adenosine 5-triphosphate + 3 H+, proton + Adenosine 5-phosphosulfate + 0.18925 prot_Q84JF0 -> Adenosine 5-diphosphate + 3'-Phosphoadenylyl sulfate | chloroplast | 2.7.1.25 | At5g67520 | -
ATPSL_h_EXP_2: ATP sulfurylase | Adenosine 5-triphosphate + H+, proton + Sulfate + 5.74855 prot_G01087 -> Diphosphate, Pyrophosphate + Adenosine 5-phosphosulfate | chloroplast | 2.7.7.4 | ATAre_1_4G21620 | -
ATPSL_h_EXP_3: ATP sulfurylase | Adenosine 5-triphosphate + H+, proton + Sulfate + 5.76619 prot_G01261 -> Diphosphate, Pyrophosphate + Adenosine 5-phosphosulfate | chloroplast | 2.7.7.4 | ATAre_1_5G42220 | -
SO3R_h: SO3 reductase | 7 H+, proton + Sulfite + 6 Reduced ferredoxin + 1.84182 prot_G01387 -> 3 H2O, water + 6 Oxidized ferredoxin + Hydrosulfide | chloroplast | 1.8.7.1 | ATAre_1_5G13410 | -

Genes: ATAre_1_3G31960, ATAre_1_4G21620, ATAre_1_5G42220, At2g14750, At4g39940, At5g67520, ATAre_1_5G13410